One subsystem of iNbom (maureencarey/paradigm), a genome-scale metabolic model of an organism or community that the file does not name: 4 reactions and 1 gene.
The model file names no subsystems; reactions are grouped by the subsystem or pathway that their identifiers have in BiGG, VMH, KEGG or MetaCyc, so a group may be only a fragment of its pathway.

1. Saccharopine dehydrogenase  NADP  L glutamate forming, EC 1.5.1.10, 1.5.1.9
   L 2 Aminoadipate 6 semialdehyde + L-Glutamate + H+ + NADPH -> H2O + NADP+ + L Saccharopine  (cytoplasm)
   Genes: NBO_70g0006
   Rhea 10021, 10023; KEGG R02315; MetaNetX MNXR104236

2. Aspartate kinase, EC 2.7.2.4
   L-Aspartate + ATP -> 4-Phospho-L-aspartate + ADP  (cytoplasm)
   Rhea 23778, 23779; KEGG R00480; MetaNetX MNXR96085

3. Homoserine kinase, EC 2.7.1.39
   ATP + L-Homoserine -> ADP + H+ + O-Phospho-L-homoserine  (cytoplasm)
   Rhea 13987, 13985; KEGG R01771; MetaNetX MNXR100737

4. Threonine synthase, EC 4.2.3.1
   H2O + O-Phospho-L-homoserine -> Phosphate + L-Threonine  (cytoplasm)
   Rhea 10841, 10843; KEGG R01466; MetaNetX MNXR104846

Subsystem: Threonine and Lysine Metabolism